One subsystem of AGORA 1.03 Shigella flexneri 2002017, a genome-scale metabolic model of Shigella flexneri 2002017: 14 reactions and 8 genes.

1. 1-deoxy-D-xylulose 5-phosphate synthase, EC 2.2.1.7
   Glyceraldehyde 3-phosphate + proton + pyruvate => carbon dioxide + 1-deoxy-D-xylulose 5-phosphate  (cytosol)
   Genes: 591020.3.peg.419

2. 1-deoxy-D-xylulose reductoisomerase, reversible
   1-deoxy-D-xylulose 5-phosphate + proton + Nicotinamide adenine dinucleotide phosphate - reduced <=> 2-C-methyl-D-erythritol 4-phosphate + Nicotinamide adenine dinucleotide phosphate  (cytosol)
   Genes: g.2556.peg.387

3. 2-C-methyl-D-erythritol 4-phosphate cytidylyltransferase, EC 2.7.7.60
   2-C-methyl-D-erythritol 4-phosphate + CTP + proton => 4-(cytidine 5-diphospho)-2-C-methyl-D-erythritol + Diphosphate  (cytosol)
   Genes: g.2556.peg.2133

4. 4-(cytidine 5-diphospho)-2-C-methyl-D-erythritol kinase, EC 2.7.1.148
   4-(cytidine 5-diphospho)-2-C-methyl-D-erythritol + ATP => 2-phospho-4-(cytidine 5-diphospho)-2-C-methyl-D-erythritol + ADP + proton  (cytosol)
   Genes: g.2556.peg.806

5. 2-C-methyl-D-erythritol 2,4-cyclodiphosphate synthase, EC 4.6.1.12
   2-phospho-4-(cytidine 5-diphospho)-2-C-methyl-D-erythritol => 2-C-methyl-D-erythritol 2,4-cyclodiphosphate + CMP  (cytosol)
   Genes: g.2556.peg.2379

6. 2C-methyl-D-erythritol 2,4 cyclodiphosphate dehydratase
   2-C-methyl-D-erythritol 2,4-cyclodiphosphate + Nicotinamide adenine dinucleotide - reduced => 1-hydroxy-2-methyl-2-(E)-butenyl 4-diphosphate + Water + Nicotinamide adenine dinucleotide  (cytosol)
   Genes: g.2556.peg.2931

7. 1-hydroxy-2-methyl-2-(E)-butenyl 4-diphosphate reductase (dmpp), EC 1.17.1.2
   1-hydroxy-2-methyl-2-(E)-butenyl 4-diphosphate + proton + Nicotinamide adenine dinucleotide - reduced => Dimethylallyl diphosphate + Water + Nicotinamide adenine dinucleotide  (cytosol)
   Genes: g.2556.peg.2825

8. 4-hydroxy-3-methylbut-2-enyl diphosphate reductase (NADP), reversible
   1-hydroxy-2-methyl-2-(E)-butenyl 4-diphosphate + proton + Nicotinamide adenine dinucleotide phosphate - reduced <=> Dimethylallyl diphosphate + Water + Nicotinamide adenine dinucleotide phosphate  (cytosol)
   Genes: g.2556.peg.2825

9. 1-hydroxy-2-methyl-2-(E)-butenyl 4-diphosphate reductase (ipdp), EC 1.17.1.2
   1-hydroxy-2-methyl-2-(E)-butenyl 4-diphosphate + proton + Nicotinamide adenine dinucleotide - reduced => Water + Isopentenyl diphosphate + Nicotinamide adenine dinucleotide  (cytosol)
   Genes: g.2556.peg.2825

10. geranylgeranyltranstransferase, EC 2.5.1.81
   2-trans,6-trans,10-trans-geranylgeranyl diphosphate(3-) + Isopentenyl diphosphate => all-trans-Pentaprenyl diphosphate + Diphosphate  (cytosol)
   Genes: g.2556.peg.3931

11. trans-pentaprenyltranstransferase, EC 2.5.1.-
   Isopentenyl diphosphate + all-trans-Pentaprenyl diphosphate => all-trans-Hexaprenyl diphosphate + Diphosphate  (cytosol)
   Genes: g.2556.peg.3931

12. trans-hexaprenyltranstransferase, EC 2.5.1.-
   all-trans-Hexaprenyl diphosphate + Isopentenyl diphosphate => all-trans-Heptaprenyl diphosphate + Diphosphate  (cytosol)
   Genes: g.2556.peg.3931

13. all-trans-Heptaprenyltransferase
   all-trans-Heptaprenyl diphosphate + Isopentenyl diphosphate => all-trans-Octaprenyl diphosphate + Diphosphate  (cytosol)
   Genes: g.2556.peg.3931

14. isopentenyl-diphosphateNAD(P)+ oxidoreductase
   1-hydroxy-2-methyl-2-(E)-butenyl 4-diphosphate + proton + Nicotinamide adenine dinucleotide phosphate - reduced => Water + Isopentenyl diphosphate + Nicotinamide adenine dinucleotide phosphate  (cytosol)
   Genes: g.2556.peg.2825

Subsystem: Terpenoid backbone biosynthesis